One subsystem of 999420.3 (emmamglass/ProbioticsAndWomensHealth), a genome-scale metabolic model of Parabacteroides merdae CL03T12C32: 9 reactions and 13 genes.
The model file names no subsystems; reactions are grouped by the subsystem or pathway that their identifiers have in BiGG, VMH, KEGG or MetaCyc, so a group may be only a fragment of its pathway.
Gene identifiers with a prefix, such as bis:DXK01_019560, appear to be sequence matches in KEGG and can belong to other species.

- SN-38G + H2O <=> SN-38 + beta-D-Glucuronic acid in the cytosol. SN38 glucuronide glucuronosohydrolase (EC 3.2.1.31), encoded by bis:DXK01_019560.
- PRPP + 6-Methylmercaptopurine <=> 6-Methylthioinosine-5'-monophosphate + PPi + H+ in the cytosol. 6-Methylthiopurine 5'-Monophosphate Ribonucleotide:Diphosphate Phospho-D-Ribosyltransferase (EC 2.4.2.8), encoded by paeu:BN889_05176 or parc:CI960_14595.
- Mercaptopurine + PRPP <=> 6-Thioinosine 5'-monophosphate + PPi + H+ in the cytosol. 6-Thioinosine 5'-Monophosphate:Diphosphate Phospho-D-Ribosyltransferase (EC 2.4.2.8), encoded by paeu:BN889_05176 or parc:CI960_14595.
- 6-Thioinosine 5'-monophosphate + H2O + NAD <=> 6-Thioxanthine 5'-monophosphate + NADH + H+ in the cytosol. 6-thioinosine 5'-monophosphate:NAD+ oxidoreductase (EC 1.1.1.205), encoded by ncl:C5F47_08225 or tha:TAM4_493 or pdi:BDI_0090 or mka:MK1600.
- H2O + ATP + L-Glutamine + 6-Thioxanthine 5'-monophosphate <=> 6-Thioguanosine monophosphate + PPi + AMP + L-Glutamate + 3 H+ in the cytosol. 6-Thioxanthine 5'-Monophosphate:L-Glutamine Amido-Ligase (Amp-Forming) (EC 6.3.5.2), encoded by chv:CHELV3228_0390 or pdi:BDI_1829 or pdi:BDI_1828.
- Thioguanine + PRPP <=> 6-Thioguanosine monophosphate + PPi + H+ in the cytosol. 6-Thioguanosine Monophosphate:Diphosphate Phospho-D-Ribosyltransferase (EC 2.4.2.8), encoded by paeu:BN889_05176 or parc:CI960_14595.
- Ribose 1-phosphate + 5-FU => 5-Fluorouridine + Phosphate in the cytosol. 5-fluorouridine:phosphate alpha-D-ribosyltransferase (EC 2.4.2.3), encoded by pdi:BDI_2117.
- ATP + 5-Fluorouridine <=> 5-Fluorouridine monophosphate + ADP + H+ in the cytosol. ATP:5-fluorouridine 5'-phosphotransferase (EC 2.7.1.48), encoded by parc:CI960_22030.
- 5'-Deoxy-5-fluorocytidine + H2O + H+ <=> Doxifluridine + NH3 in the cytosol. 5'-deoxy-5-fluorocytidine aminohydrolase (EC 3.5.4.5), encoded by parc:CI960_16920.

Subsystem: Drug metabolism - other enzymes